superpathway of chorismate metabolism in Liquorilactobacillus satsumensis DSM 16230 = JCM 12392
Subsystem of Lactobacillus satsumensis DSM 16230 = JCM 12392 (Tjmoutinho/Lactobacillus), a genome-scale metabolic model of Liquorilactobacillus satsumensis DSM 16230 = JCM 12392. It holds 3 reactions and 1 gene.
The model file names no subsystems; reactions are grouped by the subsystem or pathway that their identifiers have in BiGG, VMH, KEGG or MetaCyc, so a group may be only a fragment of its pathway.

- H2O + GTP => Formate + H+ + 7,8-Dihydroneopterin 3'-triphosphate in the cytosol. GTP 7,8-8,9-dihydrolase (EC 3.5.4.16), encoded by 1423801_._3_._peg_._1014.
- 1-4-Dihydroxy-2-naphthoate + Farnesylfarnesylgeraniol => CO2 + PPi + 2-Demethylmenaquinol 8 in the cytosol. 1,4-dihydroxy-2-naphthoate octaprenyltransferase (EC 2.5.1.74), no gene assigned.
- S-Adenosyl-L-methionine + 2-Demethylmenaquinol 8 => S-Adenosyl-homocysteine + H+ + Menaquinol 8 in the cytosol. S-adenosylmethione:2-demthylmenaquinole methyltransferase (menaquinone 8) (EC 2.1.1.163), no gene assigned.